model_Cauris2020 (icakin/Candidas): Drug metabolism - cytochrome P450
Organism: an organism or community that the file does not name
13 reactions and 14 genes.

1. Aldoifosfamide <=> Isophosphoramide mustard + Acrolein (R08289__cyto)
   C16556_Aldoifosfamide ⇌ C01471_Acrolein + C16559_Isophosphoramide mustard  (cytoplasmic)
   KEGG R08289

2. Aldophosphamide <=> Phosphoramide mustard + Acrolein (R08279__cyto)
   C07645_Aldophosphamide ⇌ C07647_Phosphoramide mustard + C01471_Acrolein  (cytoplasmic)
   KEGG R08279

3. Aldophosphamide + Glutathione <=> 4-Glutathionyl cyclophosphamide + H2O (R08280__cyto), EC 2.5.1.18
   C07645_Aldophosphamide + C00051_Glutathione ⇌ C11583_4-Glutathionyl cyclophosphamide + C00001  (cytoplasmic)
   Genes: CJI97_004132 or CJI97_001503 or CJI97_002192 or CJI97_002186 or CJI97_003274
   KEGG R08280

4. Aldophosphamide + Glutathione <=> 4-Glutathionyl cyclophosphamide + H2O (R08280__mito), EC 2.5.1.18
   C00051_Glutathione + C07645_Aldophosphamide ⇌ C00001 + C11583_4-Glutathionyl cyclophosphamide  (mitochondria)
   Genes: CJI97_004132 or CJI97_002192 or CJI97_002186 or CJI97_003274 or CJI97_001503
   KEGG R08280

5. Aldophosphamide + NAD+ + H2O <=> Carboxyphosphamide + NADH + H+ (R08282__mito), EC 1.2.1.5
   C00001 + C00003_NAD+ + C07645_Aldophosphamide ⇌ C07646_Carboxyphosphamide + C00080_H+ + C00004_NADH  (mitochondria)
   Genes: CJI97_001327 or CJI97_003276
   KEGG R08282

6. 2-Phenyl-1,3-propanediol monocarbamate + NAD+ <=> 3-Carbamoyl-2-phenylpropionaldehyde + NADH + H+ (R08306__mito), EC 1.1.1.1
   C00003_NAD+ + C16586_2-Phenyl-1,3-propanediol monocarbamate ⇌ C16587_3-Carbamoyl-2-phenylpropionaldehyde + C00080_H+ + C00004_NADH  (mitochondria)
   Genes: CJI97_001435 or CJI97_003687 or CJI97_004852 or CJI97_001539 or CJI97_002824 or CJI97_003636 or CJI97_004394
   KEGG R08306

7. 4-Hydroxy-5-phenyltetrahydro-1,3-oxazin-2-one + NAD+ <=> 5-Phenyl-1,3-oxazinane-2,4-dione + NADH + H+ (R08310__mito), EC 1.1.1.1
   C00003_NAD+ + C16595_4-Hydroxy-5-phenyltetrahydro-1,3-oxazin-2-one ⇌ C16596_5-Phenyl-1,3-oxazinane-2,4-dione + C00080_H+ + C00004_NADH  (mitochondria)
   Genes: CJI97_003636 or CJI97_001539 or CJI97_003687 or CJI97_002824 or CJI97_004852 or CJI97_004394 or CJI97_001435
   KEGG R08310

8. Aldophosphamide + NADH + H+ <=> Alcophosphamide + NAD+ (R08281__mito), EC 1.1.1.1
   C00080_H+ + C07645_Aldophosphamide + C00004_NADH ⇌ C00003_NAD+ + C16551_Alcophosphamide  (mitochondria)
   Genes: CJI97_004852 or CJI97_004394 or CJI97_001539 or CJI97_003636 or CJI97_001435 or CJI97_003687 or CJI97_002824
   KEGG R08281

9. 3-Carbamoyl-2-phenylpropionaldehyde + NAD+ + H2O <=> 3-Carbamoyl-2-phenylpropionic acid + NADH + H+ (R08307__mito), EC 1.2.1.5
   C16587_3-Carbamoyl-2-phenylpropionaldehyde + C00001 + C00003_NAD+ ⇌ C00080_H+ + C16591_3-Carbamoyl-2-phenylpropionic acid + C00004_NADH  (mitochondria)
   Genes: CJI97_001327 or CJI97_003276
   KEGG R08307

10. Aldophosphamide + NADP+ + H2O <=> Carboxyphosphamide + NADPH + H+ (R08283__mito), EC 1.2.1.5
   C00001 + C07645_Aldophosphamide + C00006_NADP+ ⇌ C00005_NADPH + C07646_Carboxyphosphamide + C00080_H+  (mitochondria)
   Genes: CJI97_001327 or CJI97_003276
   KEGG R08283

11. 4-Hydroxy-5-phenyltetrahydro-1,3-oxazin-2-one + NAD+ <=> 5-Phenyl-1,3-oxazinane-2,4-dione + NADH + H+ (R08310__cyto), EC 1.1.1.1
   C00003_NAD+ + C16595_4-Hydroxy-5-phenyltetrahydro-1,3-oxazin-2-one ⇌ C00004_NADH + C16596_5-Phenyl-1,3-oxazinane-2,4-dione + C00080_H+  (cytoplasmic)
   Genes: CJI97_001539 or CJI97_003687 or CJI97_004394 or CJI97_003636 or CJI97_004852 or CJI97_001435 or CJI97_002824
   KEGG R08310

12. Aldophosphamide + NADH + H+ <=> Alcophosphamide + NAD+ (R08281__cyto), EC 1.1.1.1
   C00004_NADH + C07645_Aldophosphamide + C00080_H+ ⇌ C00003_NAD+ + C16551_Alcophosphamide  (cytoplasmic)
   Genes: CJI97_001539 or CJI97_003636 or CJI97_001435 or CJI97_004852 or CJI97_004394 or CJI97_002824 or CJI97_003687
   KEGG R08281

13. 2-Phenyl-1,3-propanediol monocarbamate + NAD+ <=> 3-Carbamoyl-2-phenylpropionaldehyde + NADH + H+ (R08306__cyto), EC 1.1.1.1
   C16586_2-Phenyl-1,3-propanediol monocarbamate + C00003_NAD+ ⇌ C00004_NADH + C00080_H+ + C16587_3-Carbamoyl-2-phenylpropionaldehyde  (cytoplasmic)
   Genes: CJI97_004394 or CJI97_003687 or CJI97_003636 or CJI97_001539 or CJI97_004852 or CJI97_001435 or CJI97_002824
   KEGG R08306